One subsystem of output_orthofinder_from_IAI1 (PaulineGHG/aucomana), a genome-scale metabolic model of an organism or community that the file does not name: 3 reactions and 3 genes.

reaction | equation | compartment | EC | gene rule | PMID
L-fucose isomerase | α-L-fucopyranose <-> L-fuculose | cytosol | - | c3371 | -
L-fuculose-1-phosphate aldolase | L-fuculose 1-phosphate -> glycerone phosphate + (S)-lactaldehyde | cytosol | - | c3368 | -
L-fucose mutarotase | α-L-fucopyranose <-> β-L-fucopyranose | cytosol | - | c3374 | -

Subsystem: fucose degradation